# Cardiolipin Biosynthesis CL(a-13:0/i-20:0/i-14:0/i-14:0) (SMP0047986, PW048892)

Organism: Homo sapiens
Category: Disease

## Description
Cardiolipin (CL) is an important component of the inner mitochondrial membrane where it constitutes about 20% of the total lipid composition. It is essential for the optimal function of numerous enzymes that are involved in mitochondrial energy metabolism. (Wikipedia) Cardiolipin biosynthesis occurs mainly in the mitochondria, but there also exists an alternative synthesis route for CDP-diacylglycerol that takes place in the endoplasmic reticulum. This second route may supplement this pathway. All membrane-localized enzymes are coloured dark green in the image. First, dihydroxyacetone phosphate (or glycerone phosphate) from glycolysis is used by the cytosolic enzyme glycerol-3-phosphate dehydrogenase [NAD(+)] to synthesize sn-glycerol 3-phosphate. Second, the mitochondrial outer membrane enzyme glycerol-3-phosphate acyltransferase esterifies an acyl-group to the sn-1 position of sn-glycerol 3-phosphate to form 1-acyl-sn-glycerol 3-phosphate (lysophosphatidic acid or LPA). Third, the enzyme 1-acyl-sn-glycerol-3-phosphate acyltransferase converts LPA into phosphatidic acid (PA or 1,2-diacyl-sn-glycerol 3-phosphate) by esterifying an acyl-group to the sn-2 position of the glycerol backbone. PA is then transferred to the inner mitochondrial membrane to continue cardiolipin synthesis. Fourth, magnesium-dependent phosphatidate cytidylyltransferase catalyzes the conversion of PA into CDP-diacylglycerol. Fifth, CDP-diacylglycerol--glycerol-3-phosphate 3-phosphatidyltransferase synthesizes phosphatidylglycerophosphate (PGP). Sixth, phosphatidylglycerophosphatase and protein-tyrosine phosphatase dephosphorylates PGP to form phosphatidylglycerol (PG). Last, cardiolipin synthase catalyzes the synthesis of cardiolipin by transferring a phosphatidyl group from a second CDP-diacylglycerol to PG. It requires a divalent metal cation cofactor. Newly synthesized cardiolipins undergo remodeling, a process carried out by the enzyme tafazzin. A mutated tafazzin gene disrupts this post-synthetic remodeling and causes Barth syndrome (BTHS), an X-linked human disease (PMID: 16973164). BTHS patients seem to lack acyl specificity and consequently, many potential cardiolipin species can exist (PMID: 16226238).

## Proteins
Phosphatidate cytidylyltransferase 2 (CDS2, O95674); Cardiolipin synthase (CRLS1, Q9UJA2); CDP-diacylglycerol--glycerol-3-phosphate 3-phosphatidyltransferase, mitochondrial (PGS1, Q32NB8); Glycerol-3-phosphate acyltransferase 1, mitochondrial (GPAM, Q9HCL2); Glycerol-3-phosphate dehydrogenase [NAD(+)], cytoplasmic (GPD1, P21695); Phosphatidylglycerophosphatase and protein-tyrosine phosphatase 1 (PTPMT1, Q8WUK0); 1-acyl-sn-glycerol-3-phosphate acyltransferase epsilon (AGPAT5, Q9NUQ2)

## Metabolites
Anteisotridecanoyl-CoA; CDP-DG(a-13:0/i-20:0); CDP-DG(i-14:0/i-14:0); CL(a-13:0/i-20:0/i-14:0/i-14:0); Coenzyme A; Cytidine monophosphate; Cytidine triphosphate; Dihydroxyacetone phosphate; Glycerol 3-phosphate; Hydrogen Ion; Isoeicosanoyl-CoA; LPA(a-13:0/0:0); NAD; NADH; PA(a-13:0/i-20:0); PG(a-13:0/i-20:0); PGP(a-13:0/i-20:0); Phosphate; Pyrophosphate; Water

## Reactions
1. NADH + Dihydroxyacetone phosphate + Hydrogen Ion => NAD + Glycerol 3-phosphate; enzyme: Glycerol-3-phosphate dehydrogenase [NAD(+)], cytoplasmic (GPD1)
2. Anteisotridecanoyl-CoA + Glycerol 3-phosphate => Coenzyme A + LPA(a-13:0/0:0); enzyme: Glycerol-3-phosphate acyltransferase 1, mitochondrial (GPAM)
3. LPA(a-13:0/0:0) + Isoeicosanoyl-CoA => Coenzyme A + PA(a-13:0/i-20:0); enzyme: 1-acyl-sn-glycerol-3-phosphate acyltransferase epsilon (AGPAT5)
4. Cytidine triphosphate + PA(a-13:0/i-20:0) => CDP-DG(a-13:0/i-20:0) + Pyrophosphate; enzyme: Phosphatidate cytidylyltransferase 2 (CDS2); EC 2.7.7.41
5. CDP-DG(a-13:0/i-20:0) + Glycerol 3-phosphate => Cytidine monophosphate + PGP(a-13:0/i-20:0); enzyme: CDP-diacylglycerol--glycerol-3-phosphate 3-phosphatidyltransferase, mitochondrial (PGS1); EC 2.7.8.5
6. Water + PGP(a-13:0/i-20:0) => PG(a-13:0/i-20:0) + Phosphate; enzyme: Phosphatidylglycerophosphatase and protein-tyrosine phosphatase 1 (PTPMT1)
7. CDP-DG(i-14:0/i-14:0) + PG(a-13:0/i-20:0) => Cytidine monophosphate + CL(a-13:0/i-20:0/i-14:0/i-14:0); enzyme: Cardiolipin synthase (CRLS1)

## Linked pathways
Glycolysis via Dihydroxyacetone phosphate

## References
PMID 16678169, PMID 21173190, PMID 22409430, PMID 18238778, PMID 16460752, PMID 24549054, PMID 7772607, PMID 14702039, PMID 17974005